A KEGG organism pathway
Organism: Mycobacterium tuberculosis KZN 4207 (Prokaryotes > Bacteria > Actinomycetota > Mycobacterium) (part 1 of 8)
Derived from the reference map by orthology, which does not show that the pathway is active here.

[Reaction sequence 1]
1) Acetyl-[acyl-carrier protein] + Malonyl-[acyl-carrier protein] <=> Acetoacetyl-[acp]. Acetyl-[acyl-carrier protein] + Malonyl-[acyl-carrier protein] <=> Acetoacetyl-[acp] + CO2 + Acyl-carrier protein (R04355, EC 2.3.1.-). Catalysed by fatty acid synthase, bacteria type: TBSG_01459.
2) Acetoacetyl-[acp] <=> (3R)-3-Hydroxybutanoyl-[acyl-carrier protein]. (3R)-3-Hydroxybutanoyl-[acyl-carrier protein] + NADP+ <=> Acetoacetyl-[acp] + NADPH + H+ (R04533, EC 1.1.1.100, 2.3.1.-). Catalysed by 3-oxoacyl-[acyl-carrier protein] reductase: TBSG_00247, TBSG_02642; fatty acid synthase, bacteria type: TBSG_01459.
3) (3R)-3-Hydroxybutanoyl-[acyl-carrier protein] <=> But-2-enoyl-[acyl-carrier protein]. (3R)-3-Hydroxybutanoyl-[acyl-carrier protein] <=> But-2-enoyl-[acyl-carrier protein] + H2O (R04428, EC 2.3.1.-). Catalysed by fatty acid synthase, bacteria type: TBSG_01459.
4) But-2-enoyl-[acyl-carrier protein] <=> Butyryl-[acp]. Butyryl-[acp] + NAD+ <=> But-2-enoyl-[acyl-carrier protein] + NADH + H+ (R04429, EC 2.3.1.-). Catalysed by fatty acid synthase, bacteria type: TBSG_01459.
5) Butyryl-[acp] + Malonyl-[acyl-carrier protein] <=> 3-Oxohexanoyl-[acp]. Butyryl-[acp] + Malonyl-[acyl-carrier protein] <=> 3-Oxohexanoyl-[acp] + CO2 + Acyl-carrier protein (R04952, EC 2.3.1.-). Catalysed by fatty acid synthase, bacteria type: TBSG_01459.
6) 3-Oxohexanoyl-[acp] <=> (3R)-3-Hydroxyhexanoyl-[acyl-carrier protein]. (3R)-3-Hydroxyhexanoyl-[acyl-carrier protein] + NADP+ <=> 3-Oxohexanoyl-[acp] + NADPH + H+ (R04953, EC 1.1.1.100, 2.3.1.-). Catalysed by 3-oxoacyl-[acyl-carrier protein] reductase: TBSG_00247, TBSG_02642; fatty acid synthase, bacteria type: TBSG_01459.
7) (3R)-3-Hydroxyhexanoyl-[acyl-carrier protein] <=> trans-Hex-2-enoyl-[acp]. (3R)-3-Hydroxyhexanoyl-[acyl-carrier protein] <=> trans-Hex-2-enoyl-[acp] + H2O (R04954, EC 2.3.1.-). Catalysed by fatty acid synthase, bacteria type: TBSG_01459.
8) trans-Hex-2-enoyl-[acp] <=> Hexanoyl-[acp]. Hexanoyl-[acp] + NAD+ <=> trans-Hex-2-enoyl-[acp] + NADH + H+ (R04955, EC 2.3.1.-). Catalysed by fatty acid synthase, bacteria type: TBSG_01459.
9) Hexanoyl-[acp] + Malonyl-[acyl-carrier protein] <=> 3-Oxooctanoyl-[acp]. Hexanoyl-[acp] + Malonyl-[acyl-carrier protein] <=> 3-Oxooctanoyl-[acp] + CO2 + Acyl-carrier protein (R04957, EC 2.3.1.-). Catalysed by fatty acid synthase, bacteria type: TBSG_01459.
10) 3-Oxooctanoyl-[acp] <=> (3R)-3-Hydroxyoctanoyl-[acyl-carrier protein]. (3R)-3-Hydroxyoctanoyl-[acyl-carrier protein] + NADP+ <=> 3-Oxooctanoyl-[acp] + NADPH + H+ (R04536, EC 1.1.1.100, 2.3.1.-). Catalysed by 3-oxoacyl-[acyl-carrier protein] reductase: TBSG_00247, TBSG_02642; fatty acid synthase, bacteria type: TBSG_01459.
11) (3R)-3-Hydroxyoctanoyl-[acyl-carrier protein] <=> trans-Oct-2-enoyl-[acp]. (3R)-3-Hydroxyoctanoyl-[acyl-carrier protein] <=> trans-Oct-2-enoyl-[acp] + H2O (R04537, EC 2.3.1.-). Catalysed by fatty acid synthase, bacteria type: TBSG_01459.
12) trans-Oct-2-enoyl-[acp] <=> Octanoyl-[acp]. Octanoyl-[acp] + NAD+ <=> trans-Oct-2-enoyl-[acp] + NADH + H+ (R04958, EC 2.3.1.-). Catalysed by fatty acid synthase, bacteria type: TBSG_01459.
13) Octanoyl-[acp] + Malonyl-[acyl-carrier protein] <=> 3-Oxodecanoyl-[acp]. Octanoyl-[acp] + Malonyl-[acyl-carrier protein] <=> 3-Oxodecanoyl-[acp] + CO2 + Acyl-carrier protein (R04960, EC 2.3.1.-). Catalysed by fatty acid synthase, bacteria type: TBSG_01459.
14) 3-Oxodecanoyl-[acp] <=> (3R)-3-Hydroxydecanoyl-[acyl-carrier protein]. (3R)-3-Hydroxydecanoyl-[acyl-carrier protein] + NADP+ <=> 3-Oxodecanoyl-[acp] + NADPH (R04534, EC 1.1.1.100, 2.3.1.-). Catalysed by 3-oxoacyl-[acyl-carrier protein] reductase: TBSG_00247, TBSG_02642; fatty acid synthase, bacteria type: TBSG_01459.
15) (3R)-3-Hydroxydecanoyl-[acyl-carrier protein] <=> trans-Dec-2-enoyl-[acp]. (3R)-3-Hydroxydecanoyl-[acyl-carrier protein] <=> trans-Dec-2-enoyl-[acp] + H2O (R04535, EC 2.3.1.-). Catalysed by fatty acid synthase, bacteria type: TBSG_01459.
16) trans-Dec-2-enoyl-[acp] <=> Decanoyl-[acp]. Decanoyl-[acp] + NAD+ <=> trans-Dec-2-enoyl-[acp] + NADH + H+ (R04961, EC 2.3.1.-). Catalysed by fatty acid synthase, bacteria type: TBSG_01459.
17) Decanoyl-[acp] + Malonyl-[acyl-carrier protein] <=> 3-Oxododecanoyl-[acp]. Decanoyl-[acp] + Malonyl-[acyl-carrier protein] <=> 3-Oxododecanoyl-[acp] + CO2 + Acyl-carrier protein (R04963, EC 2.3.1.-). Catalysed by fatty acid synthase, bacteria type: TBSG_01459.
18) 3-Oxododecanoyl-[acp] <=> (3R)-3-Hydroxydodecanoyl-[acyl-carrier protein]. (3R)-3-Hydroxydodecanoyl-[acyl-carrier protein] + NADP+ <=> 3-Oxododecanoyl-[acp] + NADPH + H+ (R04964, EC 1.1.1.100, 2.3.1.-). Catalysed by 3-oxoacyl-[acyl-carrier protein] reductase: TBSG_00247, TBSG_02642; fatty acid synthase, bacteria type: TBSG_01459.
19) (3R)-3-Hydroxydodecanoyl-[acyl-carrier protein] <=> trans-Dodec-2-enoyl-[acp]. (3R)-3-Hydroxydodecanoyl-[acyl-carrier protein] <=> trans-Dodec-2-enoyl-[acp] + H2O (R04965, EC 2.3.1.-). Catalysed by fatty acid synthase, bacteria type: TBSG_01459.
20) trans-Dodec-2-enoyl-[acp] <=> Dodecanoyl-[acyl-carrier protein]. Dodecanoyl-[acyl-carrier protein] + NAD+ <=> trans-Dodec-2-enoyl-[acp] + NADH + H+ (R04724, EC 2.3.1.-). Catalysed by fatty acid synthase, bacteria type: TBSG_01459.
21) Dodecanoyl-[acyl-carrier protein] + Malonyl-[acyl-carrier protein] <=> 3-Oxotetradecanoyl-[acp]. Dodecanoyl-[acyl-carrier protein] + Malonyl-[acyl-carrier protein] <=> 3-Oxotetradecanoyl-[acp] + CO2 + Acyl-carrier protein (R04726, EC 2.3.1.-). Catalysed by fatty acid synthase, bacteria type: TBSG_01459.
22) 3-Oxotetradecanoyl-[acp] <=> (3R)-3-Hydroxytetradecanoyl-[acyl-carrier protein]. (3R)-3-Hydroxytetradecanoyl-[acyl-carrier protein] + NADP+ <=> 3-Oxotetradecanoyl-[acp] + NADPH + H+ (R04566, EC 1.1.1.100, 2.3.1.-). Catalysed by 3-oxoacyl-[acyl-carrier protein] reductase: TBSG_00247, TBSG_02642; fatty acid synthase, bacteria type: TBSG_01459.
23) (3R)-3-Hydroxytetradecanoyl-[acyl-carrier protein] <=> trans-Tetradec-2-enoyl-[acp]. (3R)-3-Hydroxytetradecanoyl-[acyl-carrier protein] <=> trans-Tetradec-2-enoyl-[acp] + H2O (R04568, EC 2.3.1.-). Catalysed by fatty acid synthase, bacteria type: TBSG_01459.
24) trans-Tetradec-2-enoyl-[acp] <=> Tetradecanoyl-[acp]. Tetradecanoyl-[acp] + NAD+ <=> trans-Tetradec-2-enoyl-[acp] + NADH + H+ (R04966, EC 2.3.1.-). Catalysed by fatty acid synthase, bacteria type: TBSG_01459.
25) Tetradecanoyl-[acp] + Malonyl-[acyl-carrier protein] <=> 3-Oxohexadecanoyl-[acp]. Tetradecanoyl-[acp] + Malonyl-[acyl-carrier protein] <=> 3-Oxohexadecanoyl-[acp] + CO2 + Acyl-carrier protein (R04968, EC 2.3.1.-). Catalysed by fatty acid synthase, bacteria type: TBSG_01459.
26) 3-Oxohexadecanoyl-[acp] <=> (3R)-3-Hydroxypalmitoyl-[acyl-carrier protein]. (3R)-3-Hydroxypalmitoyl-[acyl-carrier protein] + NADP+ <=> 3-Oxohexadecanoyl-[acp] + NADPH + H+ (R04543, EC 1.1.1.100, 2.3.1.-). Catalysed by 3-oxoacyl-[acyl-carrier protein] reductase: TBSG_00247, TBSG_02642; fatty acid synthase, bacteria type: TBSG_01459.
27) (3R)-3-Hydroxypalmitoyl-[acyl-carrier protein] <=> trans-Hexadec-2-enoyl-[acp]. (3R)-3-Hydroxypalmitoyl-[acyl-carrier protein] <=> trans-Hexadec-2-enoyl-[acp] + H2O (R04544, EC 2.3.1.-). Catalysed by fatty acid synthase, bacteria type: TBSG_01459.
28) trans-Hexadec-2-enoyl-[acp] <=> Hexadecanoyl-[acp]. Hexadecanoyl-[acp] + NAD+ <=> trans-Hexadec-2-enoyl-[acp] + NADH + H+ (R04969, EC 2.3.1.-). Catalysed by fatty acid synthase, bacteria type: TBSG_01459.

[Reaction sequence 2 (genes listed for only part of it)]
1) Palmitoyl-CoA <=> trans-Hexadec-2-enoyl-CoA. Palmitoyl-CoA + FAD <=> trans-Hexadec-2-enoyl-CoA + FADH2 (R01279, EC 1.3.8.7, 1.3.8.8). Catalysed by acyl-CoA dehydrogenase: TBSG_00133, TBSG_00157, TBSG_00234, TBSG_03033, TBSG_03205; long-chain-acyl-CoA dehydrogenase: TBSG_01262.
2) trans-Hexadec-2-enoyl-CoA <=> (S)-3-Hydroxyhexadecanoyl-CoA. (S)-3-Hydroxyhexadecanoyl-CoA <=> trans-Hexadec-2-enoyl-CoA + H2O (R04738, EC 4.2.1.17). Catalysed by enoyl-CoA hydratase: TBSG_00935, TBSG_01498, TBSG_02521, TBSG_02934; 3-hydroxyacyl-CoA dehydrogenase / enoyl-CoA hydratase / 3-hydroxybutyryl-CoA epimerase: TBSG_03150.
3) (S)-3-Hydroxyhexadecanoyl-CoA <=> 3-Oxopalmitoyl-CoA. (S)-3-Hydroxyhexadecanoyl-CoA + NAD+ <=> 3-Oxopalmitoyl-CoA + NADH + H+ (R04737, EC 1.1.1.35). Catalysed by 3-hydroxyacyl-CoA dehydrogenase / enoyl-CoA hydratase / 3-hydroxybutyryl-CoA epimerase: TBSG_03150.
4) 3-Oxopalmitoyl-CoA <=> Tetradecanoyl-CoA + Acetyl-CoA. Tetradecanoyl-CoA + Acetyl-CoA <=> CoA + 3-Oxopalmitoyl-CoA (R03991, EC 2.3.1.16). Catalysed by acetyl-CoA acyltransferase: TBSG_03612, TBSG_03622, TBSG_01193.
5) Tetradecanoyl-CoA <=> trans-Tetradec-2-enoyl-CoA. Tetradecanoyl-CoA + FAD <=> trans-Tetradec-2-enoyl-CoA + FADH2 (R03990, EC 1.3.8.7, 1.3.8.8). Catalysed by acyl-CoA dehydrogenase: TBSG_00133, TBSG_00157, TBSG_00234, TBSG_03033, TBSG_03205; long-chain-acyl-CoA dehydrogenase: TBSG_01262.
6) trans-Tetradec-2-enoyl-CoA <=> (S)-3-Hydroxytetradecanoyl-CoA. (S)-3-Hydroxytetradecanoyl-CoA <=> trans-Tetradec-2-enoyl-CoA + H2O (R04740, EC 4.2.1.17). Catalysed by enoyl-CoA hydratase: TBSG_00935, TBSG_01498, TBSG_02521, TBSG_02934; 3-hydroxyacyl-CoA dehydrogenase / enoyl-CoA hydratase / 3-hydroxybutyryl-CoA epimerase: TBSG_03150.
7) (S)-3-Hydroxytetradecanoyl-CoA <=> 3-Oxotetradecanoyl-CoA. (S)-3-Hydroxytetradecanoyl-CoA + NAD+ <=> 3-Oxotetradecanoyl-CoA + NADH (R04739, EC 1.1.1.35). Catalysed by 3-hydroxyacyl-CoA dehydrogenase / enoyl-CoA hydratase / 3-hydroxybutyryl-CoA epimerase: TBSG_03150.
8) 3-Oxotetradecanoyl-CoA <=> Lauroyl-CoA + Acetyl-CoA. Lauroyl-CoA + Acetyl-CoA <=> CoA + 3-Oxotetradecanoyl-CoA (R03858, EC 2.3.1.16). Catalysed by acetyl-CoA acyltransferase: TBSG_03612, TBSG_03622, TBSG_01193.
9) Lauroyl-CoA <=> 2-trans-Dodecenoyl-CoA. Lauroyl-CoA + FAD <=> 2-trans-Dodecenoyl-CoA + FADH2 (R03857, EC 1.3.8.7, 1.3.8.8). Catalysed by acyl-CoA dehydrogenase: TBSG_00133, TBSG_00157, TBSG_00234, TBSG_03033, TBSG_03205; long-chain-acyl-CoA dehydrogenase: TBSG_01262.
10) 2-trans-Dodecenoyl-CoA <=> (S)-3-Hydroxydodecanoyl-CoA. (S)-3-Hydroxydodecanoyl-CoA <=> 2-trans-Dodecenoyl-CoA + H2O (R04170, EC 4.2.1.17). Catalysed by enoyl-CoA hydratase: TBSG_00935, TBSG_01498, TBSG_02521, TBSG_02934; 3-hydroxyacyl-CoA dehydrogenase / enoyl-CoA hydratase / 3-hydroxybutyryl-CoA epimerase: TBSG_03150.
11) (S)-3-Hydroxydodecanoyl-CoA <=> 3-Oxododecanoyl-CoA. (S)-3-Hydroxydodecanoyl-CoA + NAD+ <=> 3-Oxododecanoyl-CoA + NADH + H+ (R04741, EC 1.1.1.35). Catalysed by 3-hydroxyacyl-CoA dehydrogenase / enoyl-CoA hydratase / 3-hydroxybutyryl-CoA epimerase: TBSG_03150.
12) 3-Oxododecanoyl-CoA <=> Decanoyl-CoA + Acetyl-CoA. Decanoyl-CoA + Acetyl-CoA <=> CoA + 3-Oxododecanoyl-CoA (R04742, EC 2.3.1.16). Catalysed by acetyl-CoA acyltransferase: TBSG_03612, TBSG_03622, TBSG_01193.
13) Decanoyl-CoA <=> trans-Dec-2-enoyl-CoA. Decanoyl-CoA + FAD <=> trans-Dec-2-enoyl-CoA + FADH2 (R04754, EC 1.3.8.7, 1.3.8.8). Catalysed by acyl-CoA dehydrogenase: TBSG_00133, TBSG_00157, TBSG_00234, TBSG_03033, TBSG_03205; long-chain-acyl-CoA dehydrogenase: TBSG_01262.
14) trans-Dec-2-enoyl-CoA <=> (S)-Hydroxydecanoyl-CoA. (S)-Hydroxydecanoyl-CoA <=> trans-Dec-2-enoyl-CoA + H2O (R04744, EC 4.2.1.17). Catalysed by enoyl-CoA hydratase: TBSG_00935, TBSG_01498, TBSG_02521, TBSG_02934; 3-hydroxyacyl-CoA dehydrogenase / enoyl-CoA hydratase / 3-hydroxybutyryl-CoA epimerase: TBSG_03150.
15) (S)-Hydroxydecanoyl-CoA <=> 3-Oxodecanoyl-CoA. Reaction R04743. No gene is listed for this step.
16) 3-Oxodecanoyl-CoA <=> Octanoyl-CoA + Acetyl-CoA. Octanoyl-CoA + Acetyl-CoA <=> CoA + 3-Oxodecanoyl-CoA (R03778, EC 2.3.1.16). Catalysed by acetyl-CoA acyltransferase: TBSG_03612, TBSG_03622, TBSG_01193.
17) Octanoyl-CoA <=> trans-Oct-2-enoyl-CoA. Octanoyl-CoA + FAD <=> trans-Oct-2-enoyl-CoA + FADH2 (R03777, EC 1.3.8.7, 1.3.8.8). Catalysed by acyl-CoA dehydrogenase: TBSG_00133, TBSG_00157, TBSG_00234, TBSG_03033, TBSG_03205; long-chain-acyl-CoA dehydrogenase: TBSG_01262.
18) trans-Oct-2-enoyl-CoA <=> (S)-3-Hydroxyoctanoyl-CoA. (S)-3-Hydroxyoctanoyl-CoA <=> trans-Oct-2-enoyl-CoA + H2O (R04746, EC 4.2.1.17). Catalysed by enoyl-CoA hydratase: TBSG_00935, TBSG_01498, TBSG_02521, TBSG_02934; 3-hydroxyacyl-CoA dehydrogenase / enoyl-CoA hydratase / 3-hydroxybutyryl-CoA epimerase: TBSG_03150.
19) (S)-3-Hydroxyoctanoyl-CoA <=> 3-Oxooctanoyl-CoA. (S)-3-Hydroxyoctanoyl-CoA + NAD+ <=> 3-Oxooctanoyl-CoA + NADH + H+ (R04745, EC 1.1.1.35). Catalysed by 3-hydroxyacyl-CoA dehydrogenase / enoyl-CoA hydratase / 3-hydroxybutyryl-CoA epimerase: TBSG_03150.
20) 3-Oxooctanoyl-CoA <=> Hexanoyl-CoA + Acetyl-CoA. Hexanoyl-CoA + Acetyl-CoA <=> CoA + 3-Oxooctanoyl-CoA (R04747, EC 2.3.1.16). Catalysed by acetyl-CoA acyltransferase: TBSG_03612, TBSG_03622, TBSG_01193.
21) Hexanoyl-CoA <=> trans-Hex-2-enoyl-CoA. Hexanoyl-CoA + FAD <=> trans-Hex-2-enoyl-CoA + FADH2 (R04751, EC 1.3.8.7, 1.3.8.8). Catalysed by acyl-CoA dehydrogenase: TBSG_00133, TBSG_00157, TBSG_00234, TBSG_03033, TBSG_03205; long-chain-acyl-CoA dehydrogenase: TBSG_01262.
22) trans-Hex-2-enoyl-CoA <=> (S)-Hydroxyhexanoyl-CoA. (S)-Hydroxyhexanoyl-CoA <=> trans-Hex-2-enoyl-CoA + H2O (R04749, EC 4.2.1.17). Catalysed by enoyl-CoA hydratase: TBSG_00935, TBSG_01498, TBSG_02521, TBSG_02934; 3-hydroxyacyl-CoA dehydrogenase / enoyl-CoA hydratase / 3-hydroxybutyryl-CoA epimerase: TBSG_03150.
23) (S)-Hydroxyhexanoyl-CoA <=> 3-Oxohexanoyl-CoA. (S)-Hydroxyhexanoyl-CoA + NAD+ <=> 3-Oxohexanoyl-CoA + NADH + H+ (R04748, EC 1.1.1.35). Catalysed by 3-hydroxyacyl-CoA dehydrogenase / enoyl-CoA hydratase / 3-hydroxybutyryl-CoA epimerase: TBSG_03150.
24) 3-Oxohexanoyl-CoA <=> Butanoyl-CoA + Acetyl-CoA. Acetyl-CoA + Butanoyl-CoA <=> CoA + 3-Oxohexanoyl-CoA (R01177, EC 2.3.1.16, 2.3.1.9). Catalysed by acetyl-CoA C-acetyltransferase: TBSG_00248, TBSG_02138, TBSG_02669, TBSG_02929, TBSG_03095, TBSG_03151, TBSG_03589, TBSG_03612, TBSG_03622; acetyl-CoA acyltransferase: TBSG_03612, TBSG_03622, TBSG_01193.
25) Butanoyl-CoA <=> Crotonoyl-CoA. Butanoyl-CoA + FAD <=> FADH2 + Crotonoyl-CoA (R01175, EC 1.3.8.7). Catalysed by acyl-CoA dehydrogenase: TBSG_00133, TBSG_00157, TBSG_00234, TBSG_03033, TBSG_03205.
26) Crotonoyl-CoA <=> (S)-3-Hydroxybutanoyl-CoA. (S)-3-Hydroxybutanoyl-CoA <=> Crotonoyl-CoA + H2O (R03026, EC 4.2.1.17). Catalysed by enoyl-CoA hydratase: TBSG_00935, TBSG_01498, TBSG_02521, TBSG_02934; 3-hydroxyacyl-CoA dehydrogenase / enoyl-CoA hydratase / 3-hydroxybutyryl-CoA epimerase: TBSG_03150.
27) (S)-3-Hydroxybutanoyl-CoA <=> Acetoacetyl-CoA. (S)-3-Hydroxybutanoyl-CoA + NAD+ <=> Acetoacetyl-CoA + NADH + H+ (R01975, EC 1.1.1.35). Catalysed by 3-hydroxyacyl-CoA dehydrogenase / enoyl-CoA hydratase / 3-hydroxybutyryl-CoA epimerase: TBSG_03150.
28) Acetoacetyl-CoA <=> Acetyl-CoA. 2 Acetyl-CoA <=> CoA + Acetoacetyl-CoA (R00238, EC 2.3.1.16, 2.3.1.9). Catalysed by acetyl-CoA C-acetyltransferase: TBSG_00248, TBSG_02138, TBSG_02669, TBSG_02929, TBSG_03095, TBSG_03151, TBSG_03589, TBSG_03612, TBSG_03622; acetyl-CoA acyltransferase: TBSG_03612, TBSG_03622, TBSG_01193.

[Reaction sequence 3]
1) Acetyl-CoA <=> Malonyl-CoA. ATP + Acetyl-CoA + HCO3- <=> ADP + Orthophosphate + Malonyl-CoA (R00742, EC 6.4.1.2). Catalysed by acetyl-CoA carboxylase biotin carboxyl carrier protein: TBSG_03289; acetyl-CoA/propionyl-CoA/long-chain acyl-CoA carboxylase, biotin carboxylase, biotin carboxyl carrier protein: TBSG_03356; acetyl-CoA/propionyl-CoA carboxylase carboxyl transferase subunit: TBSG_01743.
2) Malonyl-CoA + Acyl-carrier protein <=> Malonyl-[acyl-carrier protein]. Malonyl-CoA + Acyl-carrier protein <=> CoA + Malonyl-[acyl-carrier protein] (R01626, EC 2.3.1.39, 2.3.1.-). Catalysed by [acyl-carrier-protein] S-malonyltransferase: TBSG_00664, TBSG_01747; fatty acid synthase, bacteria type: TBSG_01459.
3) Long-chain acyl-CoA + Malonyl-[acyl-carrier protein] => Long-chain 3-oxoacyl-[acyl-carrier protein]. Long-chain acyl-CoA + Malonyl-[acyl-carrier protein] <=> Long-chain 3-oxoacyl-[acyl-carrier protein] + CoA + CO2 (R13257, EC 2.3.1.301). Catalysed by mycobacterial beta-ketoacyl-[acyl-carrier protein] synthase III: TBSG_00545.
4) From the product of step 2: Long-chain acyl-[acyl-carrier protein] + Malonyl-[acyl-carrier protein] => Long-chain 3-oxoacyl-[acyl-carrier protein]. Long-chain acyl-[acyl-carrier protein] + Malonyl-[acyl-carrier protein] <=> Long-chain 3-oxoacyl-[acyl-carrier protein] + CO2 + Acyl-carrier protein (R13258, EC 2.3.1.293). Catalysed by meromycolic acid 3-oxoacyl-[acyl-carrier protein] synthase I: TBSG_01745.
5) Long-chain 3-oxoacyl-[acyl-carrier protein] => Long-chain (3R)-3-hydroxyacyl-[acyl-carrier protein]. Long-chain (3R)-3-hydroxyacyl-[acyl-carrier protein] + NADP+ <=> Long-chain 3-oxoacyl-[acyl-carrier protein] + NADPH + H+ (R13259, EC 1.1.1.-). Catalysed by meromycolic acid 3-oxoacyl-[acyl-carrier protein] reductase: TBSG_02509.
6) Long-chain (3R)-3-hydroxyacyl-[acyl-carrier protein] => Long-chain trans-2-enoyl-[acyl-carrier protein]. Long-chain (3R)-3-hydroxyacyl-[acyl-carrier protein] <=> Long-chain trans-2-enoyl-[acyl-carrier protein] + H2O (R13260, EC 4.2.1.-). Catalysed by meromycolic acid (3R)-3-hydroxyacyl-[acyl-carrier protein] dehydratase HadA: TBSG_00650; meromycolic acid (3R)-3-hydroxyacyl-[acyl-carrier protein] dehydratase HadB: TBSG_00651.
7) Long-chain trans-2-enoyl-[acyl-carrier protein] => Long-chain acyl-[acyl-carrier protein]. Long-chain acyl-[acyl-carrier protein] + NAD+ <=> Long-chain trans-2-enoyl-[acyl-carrier protein] + NADH + H+ (R13261, EC 1.3.1.118). Catalysed by meromycolic acid enoyl-[acyl-carrier protein] reductase: TBSG_02508.
8) From the product of step 2: Very-long-chain acyl-[acyl-carrier protein] + Malonyl-[acyl-carrier protein] => Very-long-chain 3-oxoacyl-[acyl-carrier protein]. Very-long-chain acyl-[acyl-carrier protein] + Malonyl-[acyl-carrier protein] <=> Very-long-chain 3-oxoacyl-[acyl-carrier protein] + CO2 + Acyl-carrier protein (R13262, EC 2.3.1.293). Catalysed by meromycolic acid 3-oxoacyl-[acyl-carrier protein] synthase I: TBSG_01745.
9) Very-long-chain 3-oxoacyl-[acyl-carrier protein] => Very-long-chain (3R)-3-hydroxyacyl-[acyl-carrier protein]. Very-long-chain (3R)-3-hydroxyacyl-[acyl-carrier protein] + NADP+ <=> Very-long-chain 3-oxoacyl-[acyl-carrier protein] + NADPH + H+ (R13263, EC 1.1.1.-). Catalysed by meromycolic acid 3-oxoacyl-[acyl-carrier protein] reductase: TBSG_02509.
10) Very-long-chain (3R)-3-hydroxyacyl-[acyl-carrier protein] => Very-long-chain trans-2-enoyl-[acyl-carrier protein]. Very-long-chain (3R)-3-hydroxyacyl-[acyl-carrier protein] <=> Very-long-chain trans-2-enoyl-[acyl-carrier protein] + H2O (R13264, EC 4.2.1.-). Catalysed by meromycolic acid (3R)-3-hydroxyacyl-[acyl-carrier protein] dehydratase HadA: TBSG_00650; meromycolic acid (3R)-3-hydroxyacyl-[acyl-carrier protein] dehydratase HadB: TBSG_00651.
11) Very-long-chain trans-2-enoyl-[acyl-carrier protein] => Very-long-chain acyl-[acyl-carrier protein]. Very-long-chain acyl-[acyl-carrier protein] + NAD+ <=> Very-long-chain trans-2-enoyl-[acyl-carrier protein] + NADH + H+ (R13265, EC 1.3.1.118). Catalysed by meromycolic acid enoyl-[acyl-carrier protein] reductase: TBSG_02508.
12) From the product of step 2: Ultra-long-chain mono-unsaturated acyl-[acyl-carrier protein] + Malonyl-[acyl-carrier protein] <=> Ultra-long-chain mono-unsaturated 3-oxo-fatty acyl-[acyl-carrier protein]. Ultra-long-chain mono-unsaturated acyl-[acyl-carrier protein] + Malonyl-[acyl-carrier protein] <=> Ultra-long-chain mono-unsaturated 3-oxo-fatty acyl-[acyl-carrier protein] + CO2 + Acyl-carrier protein (R13266, EC 2.3.1.293). Catalysed by meromycolic acid 3-oxoacyl-[acyl-carrier protein] synthase I: TBSG_01745.
13) Ultra-long-chain mono-unsaturated 3-oxo-fatty acyl-[acyl-carrier protein] <=> Ultra-long-chain mono-unsaturated (3R)-3-hydroxyacyl-[acyl-carrier protein]. Ultra-long-chain mono-unsaturated (3R)-3-hydroxyacyl-[acyl-carrier protein] + NADP+ <=> Ultra-long-chain mono-unsaturated 3-oxo-fatty acyl-[acyl-carrier protein] + NADPH + H+ (R13267, EC 1.1.1.-). Catalysed by meromycolic acid 3-oxoacyl-[acyl-carrier protein] reductase: TBSG_02509.
14) Ultra-long-chain mono-unsaturated (3R)-3-hydroxyacyl-[acyl-carrier protein] <=> Ultra-long-chain mono-unsaturated trans-2-enoyl-[acyl-carrier protein]. Ultra-long-chain mono-unsaturated (3R)-3-hydroxyacyl-[acyl-carrier protein] <=> Ultra-long-chain mono-unsaturated trans-2-enoyl-[acyl-carrier protein] + H2O (R13268, EC 4.2.1.-). Catalysed by meromycolic acid (3R)-3-hydroxyacyl-[acyl-carrier protein] dehydratase HadA: TBSG_00650; meromycolic acid (3R)-3-hydroxyacyl-[acyl-carrier protein] dehydratase HadB: TBSG_00651.
15) Ultra-long-chain mono-unsaturated trans-2-enoyl-[acyl-carrier protein] <=> Ultra-long-chain mono-unsaturated acyl-[acyl-carrier protein]. Ultra-long-chain mono-unsaturated acyl-[acyl-carrier protein] + NAD+ <=> Ultra-long-chain mono-unsaturated trans-2-enoyl-[acyl-carrier protein] + NADH + H+ (R13269, EC 1.3.1.118). Catalysed by meromycolic acid enoyl-[acyl-carrier protein] reductase: TBSG_02508.
16) From the product of step 2: Ultra-long-chain di-unsaturated acyl-[acyl-carrier protein] + Malonyl-[acyl-carrier protein] <=> Ultra-long-chain di-unsaturated 3-oxo-fatty acyl-[acyl-carrier protein]. Ultra-long-chain di-unsaturated acyl-[acyl-carrier protein] + Malonyl-[acyl-carrier protein] <=> Ultra-long-chain di-unsaturated 3-oxo-fatty acyl-[acyl-carrier protein] + CO2 + Acyl-carrier protein (R13270, EC 2.3.1.294). Catalysed by meromycolic acid 3-oxoacyl-[acyl-carrier protein] synthase II: TBSG_01744.
17) Ultra-long-chain di-unsaturated 3-oxo-fatty acyl-[acyl-carrier protein] <=> Ultra-long-chain di-unsaturated (3R)-3-hydroxyacyl-[acyl-carrier protein]. Ultra-long-chain di-unsaturated (3R)-3-hydroxyacyl-[acyl-carrier protein] + NADP+ <=> Ultra-long-chain di-unsaturated 3-oxo-fatty acyl-[acyl-carrier protein] + NADPH + H+ (R13271, EC 1.1.1.-). Catalysed by meromycolic acid 3-oxoacyl-[acyl-carrier protein] reductase: TBSG_02509.
18) Ultra-long-chain di-unsaturated (3R)-3-hydroxyacyl-[acyl-carrier protein] <=> Ultra-long-chain di-unsaturated trans-2-enoyl-[acyl-carrier protein]. Ultra-long-chain di-unsaturated (3R)-3-hydroxyacyl-[acyl-carrier protein] <=> Ultra-long-chain di-unsaturated trans-2-enoyl-[acyl-carrier protein] + H2O (R13272, EC 4.2.1.-). Catalysed by meromycolic acid (3R)-3-hydroxyacyl-[acyl-carrier protein] dehydratase HadB: TBSG_00651; meromycolic acid (3R)-3-hydroxyacyl-[acyl-carrier protein] dehydratase HadC: TBSG_00652; meromycolic acid (3R)-3-hydroxyacyl-[acyl-carrier protein] dehydratase HadD: TBSG_00516.
19) Ultra-long-chain di-unsaturated trans-2-enoyl-[acyl-carrier protein] <=> Ultra-long-chain di-unsaturated acyl-[acyl-carrier protein]. Ultra-long-chain di-unsaturated acyl-[acyl-carrier protein] + NAD+ <=> Ultra-long-chain di-unsaturated trans-2-enoyl-[acyl-carrier protein] + NADH + H+ (R13273, EC 1.3.1.118). Catalysed by meromycolic acid enoyl-[acyl-carrier protein] reductase: TBSG_02508.

[Reaction sequence 4]
1) Acetyl-CoA + Oxaloacetate <=> Citrate. Citrate + CoA <=> Acetyl-CoA + H2O + Oxaloacetate (R00351, EC 2.3.3.1, 2.3.3.5). Catalysed by citrate synthase: TBSG_02867, TBSG_03112, TBSG_03119.
2) Citrate <=> Isocitrate. Citrate <=> cis-Aconitate + H2O (R01325, EC 4.2.1.3). Catalysed by aconitate hydratase: TBSG_02517. Then: Isocitrate <=> cis-Aconitate + H2O (R01900, EC 4.2.1.3). Catalysed by aconitate hydratase: TBSG_02517. Alternatively: Citrate <=> Isocitrate (R01324, EC 4.2.1.3). Catalysed by aconitate hydratase: TBSG_02517.
3) Isocitrate <=> 2-Oxoglutarate. Isocitrate + NADP+ <=> Oxalosuccinate + NADPH + H+ (R01899, EC 1.1.1.42). Catalysed by isocitrate dehydrogenase: TBSG_00066, TBSG_03411. Then: Oxalosuccinate <=> 2-Oxoglutarate + CO2 (R00268, EC 1.1.1.42). Catalysed by isocitrate dehydrogenase: TBSG_00066, TBSG_03411. Alternatively: Isocitrate + NADP+ <=> 2-Oxoglutarate + CO2 + NADPH + H+ (R00267, EC 1.1.1.42). Catalysed by isocitrate dehydrogenase: TBSG_00066, TBSG_03411.
4) 2-Oxoglutarate + Enzyme N6-(lipoyl)lysine => [Dihydrolipoyllysine-residue succinyltransferase] S-succinyldihydrolipoyllysine. 2-Oxoglutarate + Thiamin diphosphate <=> 3-Carboxy-1-hydroxypropyl-ThPP + CO2 (R00621, EC 1.2.4.2). Catalysed by multifunctional 2-oxoglutarate metabolism enzyme: TBSG_02747. Then: 3-Carboxy-1-hydroxypropyl-ThPP + Enzyme N6-(lipoyl)lysine <=> [Dihydrolipoyllysine-residue succinyltransferase] S-succinyldihydrolipoyllysine + Thiamin diphosphate (R03316, EC 1.2.4.2). Catalysed by multifunctional 2-oxoglutarate metabolism enzyme: TBSG_02747. Alternatively: 2-Oxoglutarate + Enzyme N6-(lipoyl)lysine <=> [Dihydrolipoyllysine-residue succinyltransferase] S-succinyldihydrolipoyllysine + CO2 (R01700, EC 1.2.4.2). Catalysed by multifunctional 2-oxoglutarate metabolism enzyme: TBSG_02747.
5) [Dihydrolipoyllysine-residue succinyltransferase] S-succinyldihydrolipoyllysine => Succinyl-CoA + Enzyme N6-(dihydrolipoyl)lysine. Succinyl-CoA + Enzyme N6-(dihydrolipoyl)lysine <=> CoA + [Dihydrolipoyllysine-residue succinyltransferase] S-succinyldihydrolipoyllysine (R02570, EC 2.3.1.61). Catalysed by multifunctional 2-oxoglutarate metabolism enzyme: TBSG_02747.
6) Enzyme N6-(dihydrolipoyl)lysine <=> Enzyme N6-(lipoyl)lysine. Enzyme N6-(dihydrolipoyl)lysine + NAD+ <=> Enzyme N6-(lipoyl)lysine + NADH + H+ (R07618, EC 1.8.1.4). Catalysed by dihydrolipoyl dehydrogenase: TBSG_00469.
Alternative to steps 4-5: 2-Oxoglutarate <=> Succinyl-CoA. 2 Reduced ferredoxin + Succinyl-CoA + CO2 + 2 H+ <=> 2 Oxidized ferredoxin + 2-Oxoglutarate + CoA (R01197, EC 1.2.7.11, 1.2.7.3). Catalysed by 2-oxoglutarate/2-oxoacid ferredoxin oxidoreductase subunit alpha: TBSG_01528; 2-oxoglutarate/2-oxoacid ferredoxin oxidoreductase subunit beta: TBSG_01529.
7) Succinyl-CoA <=> Succinate. ATP + Succinate + CoA <=> ADP + Orthophosphate + Succinyl-CoA (R00405, EC 6.2.1.5). Catalysed by succinyl-CoA synthetase alpha subunit: TBSG_03057; succinyl-CoA synthetase beta subunit: TBSG_03058.
8) Succinate <=> Fumarate. Quinone + Succinate <=> Hydroquinone + Fumarate (R02164, EC 1.3.5.1). Catalysed by succinate dehydrogenase flavoprotein subunit: TBSG_00253, TBSG_03390; succinate dehydrogenase iron-sulfur subunit: TBSG_00252, TBSG_03391; succinate dehydrogenase cytochrome b subunit: TBSG_03388; succinate dehydrogenase membrane anchor subunit: TBSG_03389; succinate dehydrogenase flavoprotein subunit: TBSG_02438; succinate dehydrogenase iron-sulfur subunit: TBSG_02437; succinate dehydrogenase subunit C: TBSG_02436; succinate dehydrogenase subunit D: TBSG_02435.
9) Fumarate <=> (S)-Malate. (S)-Malate <=> Fumarate + H2O (R01082, EC 4.2.1.2). Catalysed by fumarate hydratase, class II: TBSG_02902.
10) (S)-Malate <=> Oxaloacetate. (S)-Malate + NAD+ <=> Oxaloacetate + NADH + H+ (R00342, EC 1.1.1.37). Catalysed by malate dehydrogenase: TBSG_02755. Alternatively: (S)-Malate + Quinone <=> Oxaloacetate + Hydroquinone (R00361, EC 1.1.5.4). Catalysed by malate dehydrogenase (quinone): TBSG_01129.

[Reaction sequence 5]
1) 5-Phospho-alpha-D-ribose 1-diphosphate + L-Glutamine <=> 5-Phosphoribosylamine. 5-Phosphoribosylamine + Diphosphate + L-Glutamate <=> L-Glutamine + 5-Phospho-alpha-D-ribose 1-diphosphate + H2O (R01072, EC 2.4.2.14). Catalysed by amidophosphoribosyltransferase: TBSG_00828.
2) 5-Phosphoribosylamine <=> 5'-Phosphoribosylglycinamide. ATP + 5-Phosphoribosylamine + Glycine <=> ADP + Orthophosphate + 5'-Phosphoribosylglycinamide (R04144, EC 6.3.4.13). Catalysed by phosphoribosylamine---glycine ligase: TBSG_00792.
3) 5'-Phosphoribosylglycinamide <=> 5'-Phosphoribosyl-N-formylglycinamide. 10-Formyltetrahydrofolate + 5'-Phosphoribosylglycinamide <=> Tetrahydrofolate + 5'-Phosphoribosyl-N-formylglycinamide (R04325, EC 2.1.2.2). Catalysed by phosphoribosylglycinamide formyltransferase 1: TBSG_03053. Alternatively: Formate + ATP + 5'-Phosphoribosylglycinamide <=> ADP + Orthophosphate + 5'-Phosphoribosyl-N-formylglycinamide (R06974, EC 6.3.1.21). Catalysed by phosphoribosylglycinamide formyltransferase 2: TBSG_00392.
4) 5'-Phosphoribosyl-N-formylglycinamide <=> 2-(Formamido)-N1-(5'-phosphoribosyl)acetamidine. ATP + 5'-Phosphoribosyl-N-formylglycinamide + L-Glutamine + H2O <=> ADP + Orthophosphate + 2-(Formamido)-N1-(5'-phosphoribosyl)acetamidine + L-Glutamate (R04463, EC 6.3.5.3). Catalysed by phosphoribosylformylglycinamidine synthase subunit PurS: TBSG_00808; phosphoribosylformylglycinamidine synthase subunit PurQ / glutaminase: TBSG_00809; phosphoribosylformylglycinamidine synthase subunit PurL: TBSG_00823.

This pathway is Metabolic pathways - Mycobacterium tuberculosis KZN 4207.
KEGG pathway mtk01100
Class: Pathway map
